Purine and Pyrimidine Biosynthesis in an organism or community that the file does not name
Subsystem of model (aimeepotter/Gc_GENRE_2022), a genome-scale metabolic model of an organism or community that the file does not name. It holds 14 reactions and 13 genes.
The model file names no subsystems; reactions are grouped by the subsystem or pathway that their identifiers have in BiGG, VMH, KEGG or MetaCyc, so a group may be only a fragment of its pathway.

1. CTP synthase (glutamine) (CTPS2), EC 6.3.4.2
   ATP + L-Glutamine + H2O + UTP => ADP + CTP + L-Glutamate + 2 H + Phosphate  (cytosol)
   Genes: NGO1212

2. Glutamine phosphoribosyldiphosphate amidotransferase (GLUPRT), EC 2.4.2.14
   L-Glutamine + H2O + 5-Phospho-alpha-D-ribose-1-diphosphate => L-Glutamate + H + Diphosphate + 5-Phospho-beta-D-ribosylamine  (cytosol)
   Genes: NGO0263

3. Phosphoribosylglycinamide synthase (PRAGSr), EC 6.3.4.13
   ATP + Glycine + 5-Phospho-beta-D-ribosylamine => ADP + N1-5-Phospho-D-ribosyl-glycinamide + H + Phosphate  (cytosol)
   Genes: NGO1939

4. GAR transformylase-T (GART), EC 2.1.2.-
   ATP + Formate + N1-5-Phospho-D-ribosyl-glycinamide => ADP + N2-Formyl-N1-5-phospho-D-ribosyl-glycinamide + H + Phosphate  (cytosol)
   Genes: NGO1224

5. Phosphoribosylformylglycinamidine synthase (PRFGS), EC 6.3.5.3
   ATP + N2-Formyl-N1-5-phospho-D-ribosyl-glycinamide + L-Glutamine + H2O => ADP + 2-Formamido-N1-5-phospho-D-ribosyl-acetamidine + L-Glutamate + H + Phosphate  (cytosol)
   Genes: NGO1183

6. Phosphoribosylaminoimidazole synthase (PRAIS), EC 6.3.3.1
   ATP + 2-Formamido-N1-5-phospho-D-ribosyl-acetamidine => ADP + 5-amino-1-5-phospho-D-ribosyl-imidazole + 2 H + Phosphate  (cytosol)
   Genes: NGO0526

7. Phosphoribosylaminoimidazole carboxylase (AIRC2), EC 6.3.4.18
   5-amino-1-5-phospho-D-ribosyl-imidazole + ATP + Bicarbonate => 5-phosphoribosyl-5-carboxyaminoimidazole + ADP + H + Phosphate  (cytosol)
   Genes: NGO0875

8. Phosphoribosylaminoimidazole carboxylase (mutase rxn) (AIRC3), EC 5.4.99.18
   5-phosphoribosyl-5-carboxyaminoimidazole => 5-amino-1-5-phospho-D-ribosyl-imidazole-4-carboxylate  (cytosol)
   Genes: NGO0748

9. Phosphoribosylaminoimidazolesuccinocarboxamide synthase (PRASCSi), EC 6.3.2.6
   5-amino-1-5-phospho-D-ribosyl-imidazole-4-carboxylate + L-Aspartate + ATP => S-2-5-Amino-1-5-phospho-D-ribosyl-imidazole-4-carboxamidosuccinate + ADP + H + Phosphate  (cytosol)
   Genes: NGO0333

10. Adenylosuccinate lyase (ADSL2r), EC 4.3.2.2
   S-2-5-Amino-1-5-phospho-D-ribosyl-imidazole-4-carboxamidosuccinate => 5-Amino-1-5-Phospho-D-ribosyl-imidazole-4-carboxamide + Fumarate  (cytosol)
   Genes: NGO1711

11. Phosphoribosylaminoimidazolecarboxamide formyltransferase (AICART), EC 2.1.2.3
   10-Formyltetrahydrofolate + 5-Amino-1-5-Phospho-D-ribosyl-imidazole-4-carboxamide => 5-Formamido-1-5-phospho-D-ribosyl-imidazole-4-carboxamide + 5-6-7-8-Tetrahydrofolate  (cytosol)
   Genes: NGO1466

12. IMP cyclohydrolase (IMPC), EC 2.1.2.3, 3.5.4.10
   5-Formamido-1-5-phospho-D-ribosyl-imidazole-4-carboxamide => H2O + IMP  (cytosol)
   Genes: NGO1466

13. IMP dehydrogenase (IMPD), EC 1.1.1.205
   H2O + IMP + Nicotinamide-adenine-dinucleotide => H + Nicotinamide-adenine-dinucleotide--reduced + Xanthosine-5-phosphate  (cytosol)
   Genes: NGO0799

14. GMP synthase (GMPS2), EC 6.3.5.2
   ATP + L-Glutamine + H2O + Xanthosine-5-phosphate => AMP + L-Glutamate + GMP + 2 H + Diphosphate  (cytosol)
   Genes: NGO2164

Genes: NGO1711, NGO1466, NGO0875, NGO0748, NGO1212, NGO1224, NGO0263, NGO2164, NGO0799, NGO1939, NGO0526, NGO0333, NGO1183